One subsystem of Path2Models BMID000000141819, a genome-scale metabolic model of Clostridium botulinum (strain Kyoto / Type A2): 9 reactions and 14 genes.
The model assigns no subsystems; reactions are grouped by the KEGG pathway of their KEGG reaction, so a group may be only a fragment of its pathway. Arrows are two-way because the pipeline did not curate directions.

reaction | equation | compartment | EC | gene rule | PMID
Butanoyl-CoA:oxygen 2-oxidoreductase | H(+) + crotonoyl-CoA(4-) + FADH2 <-> H(+) + butanoyl-CoA + FAD | intracellular | 1.3.3.6, 1.3.8.1, 1.3.8.7, 1.3.99.-, 1.3.99.2, 1.3.99.3 | CLM_2397 or CLM_3611 | -
butanoyl-CoA:acetyl-CoA C-butanoyltransferase | CoA + 3-oxohexanoyl-CoA <-> acetyl-CoA(4-) + butanoyl-CoA | intracellular | 2.3.1.155, 2.3.1.16, 2.3.1.9 | CLM_3612 | -
Acetyl-CoA:acetyl-CoA C-acetyltransferase | CoA + acetoacetyl-CoA(4-) <-> 2 acetyl-CoA(4-) | intracellular | 2.3.1.16, 2.3.1.9 | CLM_3612 | -
Hexanoyl-CoA:(acceptor) 2,3-oxidoreductase | H(+) + FADH2 + trans-hex-2-enoyl-CoA <-> H(+) + hexanoyl-CoA + FAD | intracellular | 1.3.3.6, 1.3.8.1, 1.3.8.7, 1.3.8.8, 1.3.99.-, 1.3.99.13, 1.3.99.2, 1.3.99.3 | CLM_2397 or CLM_3611 | -
(S)-3-Hydroxybutanoyl-CoA hydro-lyase | H2O + crotonoyl-CoA(4-) <-> (S)-3-hydroxybutanoyl-CoA(4-) | intracellular | 4.2.1.-, 4.2.1.116, 4.2.1.17, 4.2.1.55 | CLM_3614 or MetaCyc_GCO3_3510_MONOMER | -
(S)-3-Hydroxybutanoyl-CoA:NAD+ oxidoreductase | H(+) + NADH(2-) + acetoacetyl-CoA(4-) <-> (S)-3-hydroxybutanoyl-CoA(4-) + NAD(+) | intracellular | 1.1.1.157, 1.1.1.211, 1.1.1.35 | CLM_3613 | -
primary_alcohol:NAD+ oxidoreductase | H(+) + NADH(2-) + aldehyde <-> NAD(+) + a primary alcohol | intracellular | 1.1.1.1, 1.1.1.71 | CLM_0413 or MetaCyc_GCO3_394_MONOMER or MetaCyc_GCO3_1546_MONOMER or MetaCyc_GCO3_2261_MONOMER | -
Aldehyde:NAD+ oxidoreductase | H2O + aldehyde + NAD(+) <-> 2 H(+) + NADH(2-) + fatty acid anion | intracellular | 1.2.1.3, 1.2.1.5 | CLM_1257 or MetaCyc_GCO3_1213_MONOMER or MetaCyc_GCO3_2255_MONOMER | -
Palmitate:CoA ligase (AMP-forming) | diphosphate(3-) + AMP + palmitoyl-CoA <-> palmitate + CoA + ATP | intracellular | 6.2.1.12, 6.2.1.3 | MetaCyc_GCO3_2803_MONOMER | -

Genes: CLM_2397, CLM_3611, CLM_3612, CLM_0413, MetaCyc_GCO3_394_MONOMER, MetaCyc_GCO3_1546_MONOMER, MetaCyc_GCO3_2261_MONOMER, CLM_1257, MetaCyc_GCO3_1213_MONOMER, MetaCyc_GCO3_2255_MONOMER, CLM_3614, MetaCyc_GCO3_3510_MONOMER, CLM_3613, MetaCyc_GCO3_2803_MONOMER

Subsystem: Fatty acid degradation